Tetracycline biosynthesis in Halothece sp. (strain PCC 7418)
Subsystem of Path2Models BMID000000142266, a genome-scale metabolic model of Halothece sp. (strain PCC 7418). It holds 1 reaction and 4 genes.
The model assigns no subsystems; reactions are grouped by the KEGG pathway of their KEGG reaction, so a group may be only a fragment of its pathway. Arrows are two-way because the pipeline did not curate directions.

- H(+) + malonyl-CoA(5-) + ADP + phosphate <-> acetyl-CoA(4-) + ATP + bicarbonate in the intracellular. Acetyl-CoA:carbon-dioxide ligase (ADP-forming) (EC 6.4.1.2), encoded by PCC7418_0194 or PCC7418_0959 or PCC7418_2927 or PCC7418_3279. KEGG R00742.

Genes: PCC7418_0194, PCC7418_0959, PCC7418_2927, PCC7418_3279